One subsystem of Path2Models BMID000000140913, a genome-scale metabolic model of Francisella tularensis subsp. tularensis TIGB03: 25 reactions and 20 genes.
The model assigns no subsystems; reactions are grouped by the KEGG pathway of their KEGG reaction, so a group may be only a fragment of its pathway. Arrows are two-way because the pipeline did not curate directions.

reaction | equation | compartment | EC | gene rule | PMID
oxalosuccinate carboxy-lyase (2-oxoglutarate-forming) | H(+) + oxalatosuccinate(3-) <=> CO(2) + 2-oxoglutarate | intracellular | 1.1.1.41, 1.1.1.42, 4.1.1.- | FTU_1541 | -
R00621 | 2 H(+) + 2-oxoglutarate + Thiamine diphosphate <=> CO(2) + 3-Carboxy-1-hydroxypropyl-ThPP | intracellular | 1.2.4.2 | FTU_0072 or FTU_0073 or FTU_1498 | -
R03316 | [Dihydrolipoyllysine-residue succinyltransferase] S-succinyldihydrolipoyllysine + Thiamine diphosphate <=> 3-Carboxy-1-hydroxypropyl-ThPP + Enzyme N6-(lipoyl)lysine | intracellular | 1.2.4.2 | FTU_0072 or FTU_0073 or FTU_1498 | -
R03270 | H(+) + [Dihydrolipoyllysine-residue acetyltransferase] S-acetyldihydrolipoyllysine + Thiamine diphosphate <=> 2-Hydroxyethyl-ThPP + Enzyme N6-(lipoyl)lysine | intracellular | 1.2.4.1 | FTU_1500 or FTU_1498 or FTU_1499 | -
pyruvate:thiamin diphosphate acetaldehydetransferase (decarboxylating) | H(+) + H(+) + pyruvate + Thiamine diphosphate <=> CO(2) + 2-Hydroxyethyl-ThPP | intracellular | 1.2.4.1, 2.2.1.6, 4.1.1.1 | FTU_1500 or FTU_0686 or FTU_1498 or FTU_1499 | -
ATP:oxaloacetate carboxy-lyase (transphosphorylating;phosphoenolpyruvate-forming) | CO(2) + ADP + phosphoenolpyruvate <=> ATP + oxaloacetate | intracellular | 4.1.1.49 | FTU_0500 | -
acetyl-CoA:oxaloacetate C-acetyltransferase (thioester-hydrolysing) | H2O + acetyl-CoA(4-) + oxaloacetate <=> H(+) + CoA + citrate | intracellular | 2.3.3.1, 2.3.3.3, 4.1.3.7 | FTU_0067 | -
citrate hydro-lyase (cis-aconitate-forming) | H2O + cis-aconitate(3-) <=> citrate | intracellular | 4.2.1.3, 4.2.1.4 | FTU_0083 | -
acetyl-CoA:oxaloacetate C-acetyltransferase [(pro-S)-carboxymethyl-forming, ADP-phosphorylating] | CoA + citrate + ATP <=> acetyl-CoA(4-) + oxaloacetate + ADP + phosphate | intracellular | 2.3.3.8, 4.1.3.6 | FTU_0067 | -
acetyl-CoA:enzyme N6-(dihydrolipoyl)lysine S-acetyltransferase | dihydrolipoylprotein + acetyl-CoA(4-) <=> CoA + [Dihydrolipoyllysine-residue acetyltransferase] S-acetyldihydrolipoyllysine | intracellular | 2.3.1.12 | FTU_1499 or FTU_1498 or FTU_1500 | -
pyruvate:ferredoxin 2-oxidoreductase (CoA-acetylating) | H(+) + CO(2) + reduced ferredoxin + acetyl-CoA(4-) <=> CoA + oxidized ferredoxin + pyruvate | intracellular | 1.2.7.-, 1.2.7.1 | FTU_1498 or FTU_1499 or FTU_1500 | -
2-oxoglutarate:ferredoxin oxidoreductase (decarboxylating) | 2 H(+) + CO(2) + 2 reduced ferredoxin + succinyl-CoA(5-) <=> CoA + 2 oxidized ferredoxin + 2-oxoglutarate | intracellular | 1.2.7.3 | FTU_0072 or FTU_0073 or FTU_1498 | -
Isocitrate:NAD+ oxidoreductase (decarboxylating) | NAD(+) + isocitrate(3-) <=> NADH(2-) + CO(2) + 2-oxoglutarate | intracellular | 1.1.1.286, 1.1.1.41 | FTU_1541 | -
GTP:oxaloacetate carboxy-lyase (adding GTP;phosphoenolpyruvate-forming) | H(+) + oxaloacetate + GTP <=> CO(2) + GDP(2-) + phosphoenolpyruvate | intracellular | 4.1.1.32 | FTU_0500 | -
ITP:oxaloacetate carboxy-lyase (adding ITP; phosphoenolpyruvate-forming) | H(+) + CO(2) + phosphoenolpyruvate + IDP <=> ITP(3-) + oxaloacetate | intracellular | 4.1.1.32, 4.1.1.49 | FTU_0500 | -
Succinate:CoA ligase (IDP-forming) | H(+) + phosphate + IDP + succinyl-CoA(5-) <=> CoA + succinate(2-) + ITP(3-) | intracellular | 6.2.1.4 | FTU_0553 or FTU_0554 | -
Succinate:CoA ligase (ADP-forming) | ADP + phosphate + succinyl-CoA(5-) <=> CoA + succinate(2-) + ATP | intracellular | 6.2.1.4, 6.2.1.5 | FTU_0553 or FTU_0554 | -
Succinate:CoA ligase (GDP-forming) | H(+) + CoA + succinate(2-) + GTP <=> GDP(2-) + phosphate + succinyl-CoA(5-) | intracellular | 6.2.1.4 | FTU_0553 or FTU_0554 | -
succinyl-CoA:enzyme N6-(dihydrolipoyl)lysine S-succinyltransferase | dihydrolipoylprotein + succinyl-CoA(5-) <=> CoA + [Dihydrolipoyllysine-residue succinyltransferase] S-succinyldihydrolipoyllysine | intracellular | 2.3.1.61 | FTU_0073 or FTU_0072 or FTU_1498 | -
Succinate:ubiquinone oxidoreductase | succinate(2-) + Ubiquinone <=> Ubiquinol + fumarate(2-) | intracellular | 1.3.5.1 | FTU_0068 or FTU_0069 or FTU_0070 or FTU_0071 | -
(S)-malate hydro-lyase (fumarate-forming) | H2O + fumarate(2-) <=> (S)-malate | intracellular | 4.2.1.2 | FTU_0286 or FTU_0369 or FTU_1608 | -
(S)-malate:NAD+ oxidoreductase | H(+) + NADH(2-) + oxaloacetate <=> NAD(+) + (S)-malate | intracellular | 1.1.1.299, 1.1.1.37, 1.1.1.38 | FTU_0582 | -
enzyme N6-(dihydrolipoyl)lysine:NAD+ oxidoreductase | H(+) + NADH(2-) + Enzyme N6-(lipoyl)lysine <=> dihydrolipoylprotein + NAD(+) | intracellular | 1.8.1.4 | FTU_1498 or FTU_0072 or FTU_0073 or FTU_1499 or FTU_1500 | -
Isocitrate:NADP+ oxidoreductase | H(+) + oxalatosuccinate(3-) + NADPH <=> NADP(+) + isocitrate(3-) | intracellular | 1.1.1.42 | FTU_1541 | -
isocitrate hydro-lyase (cis-aconitate-forming) | H2O + cis-aconitate(3-) <=> isocitrate(3-) | intracellular | 4.2.1.3 | FTU_0083 | -

Genes: FTU_1500, FTU_0686, FTU_1498, FTU_1499, FTU_0072, FTU_0073, FTU_0500, FTU_0553, FTU_0554, FTU_1541, FTU_0286, FTU_0369, FTU_1608, FTU_0083, FTU_0067, FTU_0582, FTU_0068, FTU_0069, FTU_0070, FTU_0071

Subsystem: Citrate cycle (TCA cycle)